Nucleotides and nucleic acids in Terriglobus roseus DSM 18391
Subsystem of EMBL GEMs Terriglobus roseus DSM 18391, a genome-scale metabolic model of Terriglobus roseus DSM 18391. It holds 3 reactions and 4 genes.
The model file names no subsystems; reactions are grouped by the subsystem or pathway that their identifiers have in BiGG, VMH, KEGG or MetaCyc, so a group may be only a fragment of its pathway.

1. Phosphoribosylformylglycinamidine synthase (PRFGS_1), EC 6.3.5.3
   ATP + N2-Formyl-N1-(5-phospho-D-ribosyl)glycinamide + L-Glutamine + H2O => ADP + 2-(Formamido)-N1-(5-phospho-D-ribosyl)acetamidine + L-Glutamate + 2 H+ + Phosphate  (cytosol)
   Genes: WP_014785517.1 and WP_014787528.1 and WP_041593612.1

2. Phosphoribosylaminoimidazole synthetase (PRAIS_1), EC 6.3.3.1
   ATP + 2-(Formamido)-N1-(5-phospho-D-ribosyl)acetamidine => ADP + 5-amino-1-(5-phospho-D-ribosyl)imidazole + H+ + Phosphate  (cytosol)
   Genes: WP_014784880.1

3. Uricase (URIC), EC 1.7.3.3
   2 H2O + O2 + Urate => Allantoin + CO2 + Hydrogen peroxide  (cytosol)

Genes: WP_014784880.1, WP_014785517.1, WP_014787528.1, WP_041593612.1